# Caprolactam degradation - Salmonella enterica subsp. enterica serovar Typhimurium D23580
KEGG pathway sev00930
Organism: Salmonella enterica subsp. enterica serovar Typhimurium D23580 (Prokaryotes > Bacteria > Enterobacteria > Salmonella)
The steps and any description are KEGG's general ones. This genome's genes are matched to them by orthology.
Only part of this genome's gene assignments is listed here.
Class: Metabolism > Xenobiotics biodegradation and metabolism

## Reactions
* 5-Carboxy-2-pentenoyl-CoA => (3S)-3-Hydroxyadipyl-CoA. 5-Carboxy-2-pentenoyl-CoA + H2O <=> (3S)-3-Hydroxyadipyl-CoA (R06942, EC 4.2.1.17). Catalysed by 3-hydroxyacyl-CoA dehydrogenase / enoyl-CoA hydratase / 3-hydroxybutyryl-CoA epimerase: STMMW_24101; 3-hydroxyacyl-CoA dehydrogenase / enoyl-CoA hydratase / 3-hydroxybutyryl-CoA epimerase / enoyl-CoA isomerase: STMMW_39531.
* (3S)-3-Hydroxyadipyl-CoA => 3-Oxoadipyl-CoA. (3S)-3-Hydroxyadipyl-CoA + NAD+ <=> 3-Oxoadipyl-CoA + NADH + H+ (R06941, EC 1.1.1.35). Catalysed by 3-hydroxyacyl-CoA dehydrogenase / enoyl-CoA hydratase / 3-hydroxybutyryl-CoA epimerase: STMMW_24101; 3-hydroxyacyl-CoA dehydrogenase / enoyl-CoA hydratase / 3-hydroxybutyryl-CoA epimerase / enoyl-CoA isomerase: STMMW_39531.
